output_orthofinder_from_CFT073 (PaulineGHG/aucomana): heme b biosynthesis I (aerobic)
Organism: an organism or community that the file does not name
4 reactions and 5 genes.

1. Ferrochelatase
   protoheme + 2 H+ <-> protoporphyrin IX + Fe2+  (cytosol)
   Genes: SF0420

2. Uroporphyrinogen decarboxylase
   uroporphyrinogen-III + 4 H+ -> coproporphyrinogen III + 4 CO2  (cytosol)
   Genes: SF4069

3. Coproporphyrinogen III oxidase, aerobic
   coproporphyrinogen III + 2 H+ + dioxygen -> 2 CO2 + 2 H2O + protoporphyrinogen IX  (cytosol)
   Genes: SF2489

4. Protoporphyrinogen oxidase
   protoporphyrinogen IX + 3 dioxygen -> protoporphyrin IX + 3 hydrogen peroxide  (cytosol)
   Genes: (SF3926) or (SF3874)